E. lenta ATCC 25559 (complicatedZ/CGP), a genome-scale metabolic model of an organism or community that the file does not name: subsystems with one or two reactions
The model file names no subsystems; reactions are grouped by the subsystem or pathway that their identifiers have in BiGG, VMH, KEGG or MetaCyc, so a group may be only a fragment of its pathway.

1. diphosphate phosphohydrolase, EC 3.6.1.1
   H2O + PPi => 2 Phosphate + H+  (cytosol)
   Genes: BGFGDJBK_02251
Subsystem: (aminomethyl)phosphonate degradation

1. gamma-butyrobetainyl-CoA: carnitine CoA transferase, EC 2.8.3.-, 2.8.3.21
   Carnitine + gamma-butyrobetainyl-CoA <=> H+ + gamma-butyrobetaine + Carnitinyl-CoA  (cytosol)
   Genes: BGFGDJBK_02817
Subsystem: L-carnitine degradation I

1. ATP:acetate phosphotransferase, EC 2.7.2.1, 2.7.2.15
   ATP + Acetate <=> ADP + Acetylphosphate  (cytosol)
   Genes: BGFGDJBK_00213
2. acetyl-CoA:phosphate acetyltransferase, EC 2.3.1.8
   Phosphate + Acetyl-CoA <=> CoA + Acetylphosphate  (cytosol)
   Genes: BGFGDJBK_00212
Subsystem: Taurine and hypotaurine metabolism

1. UDP-N-acetyl-D-mannosamine:N-acetyl-beta-D-glucosaminyldiphosphoundecaprenol beta-1,4-N-acetylmannosaminyltransferase, EC 2.4.1.187
   UDP-N-acetyl-D-mannosamine + Undecaprenyl diphospho N-acetyl-glucosamine <=> UDP + N-Acetyl-beta-D-mannosaminyl-1,4-N-acetyl-D- glucosaminyldiphosphoundecaprenol  (cytosol)
   Genes: BGFGDJBK_01477
Subsystem: poly(ribitol phosphate) wall teichoic acid biosynthesis I (B. subtilis)

1. L-Aspartate-4-semialdehyde hydro-lyase (adding pyruvate and cyclizing), EC 4.2.1.52
   Pyruvate + L-Aspartate4-semialdehyde => 2 H2O + H+ + Dihydrodipicolinate  (cytosol)
   Genes: BGFGDJBK_00110
Subsystem: L-lysine biosynthesis I

1. ATP:riboflavin 5'-phosphotransferase, EC 2.7.1.26
   ATP + Riboflavin => ADP + FMN + H+  (cytosol)
   Genes: BGFGDJBK_02037
2. ATP:FMN adenylyltransferase, EC 2.7.7.2
   ATP + FMN => PPi + FAD  (cytosol)
   Genes: BGFGDJBK_02037
Subsystem: Riboflavin metabolism

1. Acylamide aminohydrolase, EC 3.5.1.4
   H2O + Benzamide => NH3 + Benzoate  (cytosol)
   Genes: BGFGDJBK_02599
Subsystem: Aminobenzoate degradation

1. UTP:alpha-D-glucose-1-phosphate uridylyltransferase, EC 2.7.7.9
   UTP + Glucose-1-phosphate => PPi + UDP-glucose  (cytosol)
   Genes: BGFGDJBK_00731
2. L-Arabitol:NADP+ 1-oxidoreductase, EC 1.1.1.21
   NADP + L-Lyxitol <=> NADPH + H+ + L-Arabinose  (cytosol)
   Genes: BGFGDJBK_00183
Subsystem: Pentose and glucuronate interconversions

1. Biotin:CoA ligase (AMP-forming), EC 6.2.1.11, 6.3.4.10, 6.3.4.11
   ATP + BIOT => PPi + Biotinyl-5-AMP  (cytosol)
   Genes: BGFGDJBK_00551
2. Biotinyl-5'-AMP:apo-[carboxylase] ligase (AMP-forming), EC 6.3.4.10, 6.3.4.11, 6.3.4.15
   Biotinyl-5-AMP + Apo-[carboxylase] <=> AMP + H+ + Holo-[carboxylase]  (cytosol)
   Genes: BGFGDJBK_00551
Subsystem: Biotin metabolism

1. Trehalose-6-phosphate phosphohydrolase, EC 3.1.3.12
   H2O + Trehalose 6-phosphate => Phosphate + TRHL  (cytosol)
   Genes: BGFGDJBK_00313
Subsystem: Starch and sucrose metabolism

1. L-Proline:tRNA(Pro) ligase (AMP-forming), EC 6.1.1.15
   ATP + L-Proline + tRNA(Pro) => PPi + AMP + 2 H+ + L-Prolyl-tRNA(Pro)  (cytosol)
   Genes: BGFGDJBK_02950
Subsystem: Aminoacyl-tRNA biosynthesis

1. Farnesyl diphosphate:Isopentenyl diphosphate farnesyl cistransferase, EC 2.5.1.-
   Isopentenyldiphosphate + Farnesyldiphosphate => PPi + H+ + trans,trans,cis-Geranylgeranyl diphosphate  (cytosol)
   Genes: BGFGDJBK_02957
Subsystem: rubber biosynthesis

1. rxn02527, EC 1.1.1.-
   NADH + H+ + Butanal <=> NAD + n-Butanol  (cytosol)
   Genes: BGFGDJBK_02507
2. Acetoacetate:CoA ligase (AMP-forming), EC 6.2.1.16
   ATP + CoA + Acetoacetate => PPi + AMP + H+ + Acetoacetyl-CoA  (cytosol)
   Genes: BGFGDJBK_02049 or BGFGDJBK_02636 or BGFGDJBK_02838
Subsystem: Butanoate metabolism

1. L-cysteinylglycine dipeptidase, EC 3.4.11.1, 3.4.11.2, 3.4.11.23
   H2O + Cys-Gly <=> Glycine + L-Cysteine  (cytosol)
   Genes: BGFGDJBK_02731 or BGFGDJBK_00415 or BGFGDJBK_01008 or BGFGDJBK_03034
2. Glutathione:hydrogen-peroxide oxidoreductase, EC 1.11.1.9
   H2O2 + 2 GSH => 2 H2O + Oxidized glutathione  (cytosol)
   Genes: BGFGDJBK_00556
Subsystem: Glutathione metabolism

1. F(1)-ATPase, EC 3.6.3.14, 7.1.2.2
   ADP [cytosol] + Phosphate [cytosol] + 4 H+ [extracellular] <=> H2O [cytosol] + ATP [cytosol] + 3 H+ [cytosol]
   Genes: BGFGDJBK_00856 or BGFGDJBK_00854 or BGFGDJBK_00855 or (BGFGDJBK_00857 and BGFGDJBK_00860 and BGFGDJBK_00859 and BGFGDJBK_00861 and BGFGDJBK_00858)
Subsystem: ATP biosynthesis

1. S-adenosyl-L-methionine:uroporphyrinogen-III C-methyltransferase, EC 2.1.1.107
   S-Adenosyl-L-methionine + UroporphyrinogenIII <=> S-Adenosyl-homocysteine + H+ + Precorrin 1  (cytosol)
   Genes: BGFGDJBK_02673
2. S-adenosyl-L-methionine:precorrin-1 C-methyltransferase, EC 2.1.1.107
   S-Adenosyl-L-methionine + Precorrin 1 <=> S-Adenosyl-homocysteine + Precorrin 2  (cytosol)
   Genes: BGFGDJBK_02673
Subsystem: adenosylcobalamin biosynthesis II (aerobic)

1. alanine racemase, EC 5.1.1.1
   L-Alanine <=> D-Alanine  (cytosol)
   Genes: BGFGDJBK_00921
2. D-AlanineD-Alanine ligase (ADP-forming), EC 6.3.2.4
   ATP + 2 D-Alanine => ADP + Phosphate + H+ + Ala-Ala  (cytosol)
   Genes: BGFGDJBK_02025 or BGFGDJBK_02522
Subsystem: D-Alanine metabolism

1. geranylgeranyl-diphosphate:isopentenyl-diphosphate transtransferase, EC 2.5.1.81
   Isopentenyldiphosphate + Geranylgeranyl diphosphate => PPi + H+ + pendp  (cytosol)
   Genes: BGFGDJBK_01561
Subsystem: ophiobolin F biosynthesis

1. adenosine 3',5'-bisphosphate,sulfite:oxidized-thioredoxin oxidoreductase (3'-phosphoadenosine-5'-phosphosulfate -forming), EC 1.8.4.8
   3-phosphoadenylylsulfate + trdrd => Adenosine 3-5-bisphosphate + H+ + Sulfite + trdox  (cytosol)
   Genes: BGFGDJBK_02881
Subsystem: Sulfur metabolism

1. Hg:NADP+ oxidoreductase, EC 1.16.1.1
   NADP + Hg <=> NADPH + H+ + Hg2+  (cytosol)
   Genes: BGFGDJBK_00617
Subsystem: phenylmercury acetate degradation

1. fumarate reductase complex (i.e. FRD, involved in anaerobic respiration, repressed in aerobic respiration), EC 1.3.5.1, 1.3.99.1
   Succinate + Ubiquinone-8 <=> Fumarate + Ubiquinol-8  (cytosol)
   Genes: BGFGDJBK_01804 or BGFGDJBK_01803
Subsystem: aerobic respiration I (cytochrome c)

1. ATP:selenide, water phosphotransferase, EC 2.7.9.3
   H2O + ATP + Selenide => Phosphate + AMP + 2 H+ + Selenophosphate  (cytosol)
   Genes: BGFGDJBK_00167
Subsystem: Selenocompound metabolism

1. 4-Carboxymuconolactone carboxy-lyase, EC 4.1.1.44
   H+ + 4-Carboxymuconolactone => CO2 + 3-oxoadipate-enol-lactone  (cytosol)
   Genes: BGFGDJBK_01121 or BGFGDJBK_00582
Subsystem: Benzoate degradation

1. D-Fructose 6-phosphate:D-glyceraldehyde-3-phosphate glycolaldehyde transferase, EC 2.2.1.1
   D-fructose-6-phosphate + Glyceraldehyde3-phosphate <=> D-Xylulose5-phosphate + D-Erythrose4-phosphate  (cytosol)
   Genes: BGFGDJBK_00343 or BGFGDJBK_00344
Subsystem: Carbon fixation in photosynthetic organisms

1. acyl-coenzyme A ligase, EC 6.2.1.3
   ATP + CoA + ocdca => PPi + AMP + H+ + strcoa  (cytosol)
   Genes: BGFGDJBK_02049 or BGFGDJBK_02636 or BGFGDJBK_02838
2. acyl-coenzyme A ligase, EC 6.2.1.3
   ATP + CoA + Myristic acid => PPi + AMP + H+ + Myristoyl-CoA  (cytosol)
   Genes: BGFGDJBK_02049 or BGFGDJBK_02636 or BGFGDJBK_02838
Subsystem: long-chain fatty acid activation

1. AMID5, EC 3.5.1.4
   H2O + Acrylamide => NH3 + Acrylate  (cytosol)
   Genes: BGFGDJBK_02599
Subsystem: Styrene degradation

1. UDPglucose:D-glucose-6-phosphate 1-alpha-D-glucosyltransferase, EC 2.4.1.15
   UDP-glucose + D-glucose-6-phosphate <=> UDP + Trehalose 6-phosphate  (cytosol)
   Genes: BGFGDJBK_00313
Subsystem: trehalose biosynthesis I

1. 5-Oxopent-3-ene-1,2,5-tricarboxylate carboxy-lyase, EC 4.1.1.68
   H+ + 5-Carboxy-2-oxohept-3-enedioate => CO2 + 2-Hydroxyhepta-2,4-dienedioate  (cytosol)
   Genes: BGFGDJBK_01833
Subsystem: Tyrosine metabolism

1. 3-aminopropanal:NAD+ oxidoreductase, EC 1.2.1.-, 1.2.1.19, 1.2.1.3
   NADH + 2 H+ + beta-Alanine <=> H2O + NAD + 3-Aminopropanal  (cytosol)
   Genes: BGFGDJBK_02965
2. (R)-Pantoate:beta-alanine ligase (AMP-forming), EC 6.3.2.1
   ATP + beta-Alanine + Pantoate => PPi + AMP + 2 H+ + PAN  (cytosol)
   Genes: BGFGDJBK_02549
Subsystem: beta-Alanine metabolism

1. (R)-3-Hydroxytetradecanoly-[acyl-carrier-protein]:UDP-N-acetyl-glucosamine 3-O-(3-hydroxytetradecanoyl)transferase, EC 2.3.1.129
   UDP-N-acetylglucosamine + H+ + HMA => UDP-3-O-(beta-hydroxymyristoyl)-N-acetylglucosamine + ACP  (cytosol)
   Genes: BGFGDJBK_00929 or BGFGDJBK_00336
Subsystem: Lipopolysaccharide biosynthesis

1. L-Rhamnulose-1-phosphate lactaldehyde-lyase, EC 4.1.2.19
   L-Rhamnulose 1-phosphate <=> Glycerone-phosphate + L-Lactaldehyde  (cytosol)
   Genes: BGFGDJBK_01376
Subsystem: Fructose and mannose metabolism

1. acyl-[acyl-carrier-protein] synthetase  (n-C10:0), EC 6.2.1.20
   ATP + Decanoate + ACP => PPi + AMP + H+ + Decanoyl-ACP  (cytosol)
   Genes: BGFGDJBK_00929 or BGFGDJBK_00336
Subsystem: 9-decynoate biosynthesis

1. Indole-3-acetamide amidohydrolase, EC 3.5.1.4
   H2O + Indole-3-acetamide => NH3 + Indoleacetate  (cytosol)
   Genes: BGFGDJBK_02599
2. rxn02989
   2-Amino-3-carboxymuconate semialdehyde => H2O + Quinolinate  (cytosol)
Subsystem: Tryptophan metabolism

1. ATP:[ThiS] adenylyltransferase, EC 2.7.7.73, 2.7.7.M15
   PPi + Adenylated-ThiS-Proteins => ATP + C-terminal Gly-Gly residue  (cytosol)
   Genes: BGFGDJBK_00232
2. thiazole synthase, EC 2.8.1.10
   2 H2O + H+ + (2R,5Z)-4-methyl-5-[2-(phosphonatooxy)ethylidene]-2,5-dihydro-1,3-thiazole-2-carboxylate + C-terminal Gly-Gly residue => 1-deoxy-D-xylulose5-phosphate + Iminoglycine + C-terminal Gly-NH-CH(2)-C(O)SH residue  (cytosol)
   Genes: BGFGDJBK_00231
Subsystem: thiazole biosynthesis II (aerobic bacteria)

1. rxn41683_c0
   H+ + Molybdopterin + Mo-molybdopterin <=> H2O + bis(molybdenum cofactor)  (cytosol)
   Genes: BGFGDJBK_02190
2. rxn44539_c0, EC 2.7.7.77
   2 GTP + bis(molybdenum cofactor) <=> 2 PPi + bis(guanylyl molybdopterin) cofactor  (cytosol)
   Genes: BGFGDJBK_02190
Subsystem: bis(guanylyl molybdenum cofactor) biosynthesis

1. rxn42709_c0, EC 4.1.99.19
   NADPH + S-Adenosyl-L-methionine + L-Tyrosine <=> NADP + L-Methionine + p-Cresol + 5'-Deoxyadenosine + Iminoglycine  (cytosol)
   Genes: BGFGDJBK_00230
Subsystem: thiazole biosynthesis I (facultative anaerobic bacteria)

1. MobA, EC 2.7.7.77
   GTP + Mo-molybdopterin <=> PPi + MGD  (cytosol)
   Genes: BGFGDJBK_02190
Subsystem: guanylyl molybdenum cofactor biosynthesis

1. S-methyl-5'-thioadenosine amidohydrolase, EC 3.5.4.31
   H2O + H+ + 5-Methylthioadenosine => NH3 + 5'-Deoxy-5'-methylthioinosine  (cytosol)
   Genes: BGFGDJBK_01350 or BGFGDJBK_01350
Subsystem: S-methyl-5'-thioadenosine degradation III

1. 4,4'-diapophytoene:FAD oxidoreductase, EC 1.3.8.2
   FAD + 4,4'-Diaponeurosporene <=> FADH2 + (4E,6E,8E,10E,12E,14E,16E,18E,20E)-2,6,10,15,19,23-hexamethyltetracosa-2,4,6,8,10,12,14,16,18,20,22-undecaene  (cytosol)
   Genes: BGFGDJBK_01712
Subsystem: Carotenoid biosynthesis

1. rxn43581_c0, EC 1.17.7.3
   H2O + 1-Hydroxy-2-methyl-2-butenyl 4-diphosphate + Oxidized-flavodoxins <=> 2 H+ + 2-C-methyl-D-erythritol2-4-cyclodiphosphate + Reduced-flavodoxins  (cytosol)
   Genes: BGFGDJBK_02951
Subsystem: methylerythritol phosphate pathway I

1. 6-Amino-2-oxohexanoate cyclation
   2-Oxo-6-aminocaproate => H2O + H+ + delta1-Piperideine-2-carboxylate  (cytosol)
Subsystem: Lysine degradation

1. RXN-8243
   H2O2 + 2-Oxo-6-aminocaproate => H2O + CO2 + 5-Aminopentanoate  (cytosol)
Subsystem: L-lysine degradation VII